Pathway: Biosynthesis of various plant secondary metabolites - Cellulophaga lytica DSM 7489
KEGG pathway cly00999
Organism: Cellulophaga lytica DSM 7489 (Prokaryotes > Bacteria > Bacteroidota > Cellulophaga)
Projected from a reference pathway through KEGG orthologs, so not all of it need apply to this organism.
Class: Metabolism > Biosynthesis of other secondary metabolites

Reactions
- L-Methionine => S-Adenosyl-L-methionine. Orthophosphate + Diphosphate + S-Adenosyl-L-methionine <=> ATP + L-Methionine + H2O (R00177, EC 2.5.1.6). Catalysed by S-adenosylmethionine synthetase: Celly_1963.
- cis-beta-D-Glucosyl-2-hydroxycinnamate => cis-2-Hydroxycinnamate. cis-beta-D-Glucosyl-2-hydroxycinnamate + H2O <=> cis-2-Hydroxycinnamate + D-Glucose (R04998, EC 3.2.1.21). Catalysed by beta-glucosidase: Celly_1282, Celly_3249.
